A KEGG organism pathway
Organism: Paramisgurnus dabryanus (large-scale loach) (Eukaryotes > Animals > Fishes > Cypriniformes) (part 13 of 13)
Derived from the reference map by orthology, which does not show that the pathway is active here.

Further reactions:
* 19(S)-HETE <=> Arachidonate. Arachidonate + [Reduced NADPH---hemoprotein reductase] + Oxygen <=> 19(S)-HETE + [Oxidized NADPH---hemoprotein reductase] + H2O (R07046, EC 1.14.14.80). Catalysed by long-chain fatty acid omega-monooxygenase: cyp2u1.
* 1-(1-Alkenyl)-sn-glycero-3-phosphoethanolamine <=> O-1-Alk-1-enyl-2-acyl-sn-glycero-3-phosphoethanolamine. O-1-Alk-1-enyl-2-acyl-sn-glycero-3-phosphoethanolamine + H2O <=> 1-(1-Alkenyl)-sn-glycero-3-phosphoethanolamine + Carboxylate (R07379, EC 3.1.1.4). Catalysed by secretory phospholipase A2: pla2g12b, pla2g12a, pla2g1b, pla2g3, pla2g10, proca1, 135779675; cytosolic phospholipase A2: 135727169, 135727175, 135732777, 135749650, pla2g4aa, 135786519; HRAS-like suppressor 3: 135759121.
* 1-(1-Alkenyl)-sn-glycero-3-phosphoethanolamine <=> 1-(1-Alkenyl)-sn-glycerol. 1-(1-Alkenyl)-sn-glycero-3-phosphoethanolamine + H2O <=> 1-(1-Alkenyl)-sn-glycerol + Ethanolamine phosphate (R07380, EC 3.1.4.-). Catalysed by ectonucleotide pyrophosphatase/phosphodiesterase family member 6: enpp6 (135720242).
* 1-(1-Alkenyl)-sn-glycero-3-phosphoethanolamine <=> 1-(1-Alkenyl)-sn-glycero-3-phosphate. 1-(1-Alkenyl)-sn-glycero-3-phosphoethanolamine + H2O <=> 1-(1-Alkenyl)-sn-glycero-3-phosphate + Ethanolamine (R07388, EC 3.1.4.39). Catalysed by ectonucleotide pyrophosphatase/phosphodiesterase family member 2: enpp2 (135728151), enpp2l (135773774); lysophospholipase D: gdpd3b (135734582), gdpd3a (135769956), gdpd1 (135771261).
* 4-Fluoromuconolactone <=> 2-Maleylacetate. 4-Fluoromuconolactone + H2O <=> 2-Maleylacetate + Hydrofluoric acid (R08121, EC 3.1.1.45). Catalysed by carboxymethylenebutenolidase: cmbl.
* 9-cis-Retinol <=> 9-cis-Retinal. 9-cis-Retinol + NAD+ <=> 9-cis-Retinal + NADH + H+ (R08382, EC 1.1.1.315). Catalysed by 11-cis-retinol dehydrogenase / 3alpha-hydroxysteroid dehydrogenase: rdh5.
* 9-cis-Retinal <=> 9-cis-Retinoic acid. 9-cis-Retinal + NAD+ + H2O <=> 9-cis-Retinoic acid + NADH + H+ (R08385, EC 1.2.1.36). Catalysed by retinal dehydrogenase: aldh1a2, aldh1a3.
* Allopregnanolone <=> 5alpha-Pregnane-3alpha,17alpha-diol-20-one. Allopregnanolone + [Reduced NADPH---hemoprotein reductase] + Oxygen <=> 5alpha-Pregnane-3alpha,17alpha-diol-20-one + [Oxidized NADPH---hemoprotein reductase] + H2O (R13213, EC 1.14.14.19). Catalysed by steroid 17alpha-monooxygenase / 17alpha-hydroxyprogesterone deacetylase: cyp17a2, cyp17a1.
* N-Acetyl-D-galactosamine <=> N-Acetyl-alpha-D-galactosamine 1-phosphate. N-Acetyl-D-galactosamine + ATP <=> N-Acetyl-alpha-D-galactosamine 1-phosphate + ADP (R08967, EC 2.7.1.157). Catalysed by N-acetylgalactosamine kinase: galk2 (135781562).
* Links Long-chain acyl-CoA and CoA. Long-chain acyl-CoA + H2O <=> Long-chain fatty acid + CoA (R09450, EC 3.1.2.2). Catalysed by acyl-coenzyme A thioesterase THEM4: them4 (135751820); acyl-coenzyme A thioesterase 7: acot7.
* Prostaglandin F2alpha <=> Prostaglandin H2. Thioredoxin + Prostaglandin H2 <=> Thioredoxin disulfide + Prostaglandin F2alpha (R09506, EC 1.11.1.20). Catalysed by prostamide/prostaglandin F2alpha synthase: prxl2b (135740666).
* FADH2 <=> FAD. FAD + NADPH + H+ <=> FADH2 + NADP+ (R09520, EC 1.5.1.30). Catalysed by biliverdin reductase / flavin reductase: blvrb.
* Phosphatidylinositol-3,4,5-trisphosphate <=> 1-Phosphatidyl-1D-myo-inositol 3,4-bisphosphate. Phosphatidylinositol-3,4,5-trisphosphate + H2O <=> 1-Phosphatidyl-1D-myo-inositol 3,4-bisphosphate + Orthophosphate (R09827, EC 3.1.3.36, 3.1.3.86). Catalysed by inositol polyphosphate 5-phosphatase INPP5B/F: inpp5b, ocrl; phosphatidylinositol-3,4,5-trisphosphate 5-phosphatase 1: inpp5d (135718625); phosphatidylinositol-3,4,5-trisphosphate 5-phosphatase 2: inppl1b (135756511), inppl1a (135770641); inositol polyphosphate 5-phosphatase INPP5E: inpp5e; synaptojanin: synj1.
* Leukotriene C4 <=> Leukotriene D4. Leukotriene C4 + H2O <=> Leukotriene D4 + L-Glutamate (R09875, EC 3.4.19.14). Catalysed by gamma-glutamyltranspeptidase / glutathione hydrolase / leukotriene-C4 hydrolase: ggt1a, ggt1b, ggt5a, ggt5b, 135752283, 135760459.
* 2,3-Epoxymenaquinone <=> Menaquinol. 2,3-Epoxymenaquinone + Gla protein + H2O <=> Menaquinol + Gla protein precursor + CO2 + Oxygen (R09991, EC 4.1.1.90). Catalysed by vitamin K-dependent gamma-carboxylase: ggcx.
* 2,3-Epoxymenaquinone <=> Menaquinone. 2,3-Epoxymenaquinone + Dithiothreitol <=> Menaquinone + Oxidized dithiothreitol + H2O (R09992, EC 1.17.4.4). Catalysed by vitamin-K-epoxide reductase (warfarin-sensitive): vkorc1l1.
* Linamarin <=> Acetone cyanohydrin. Linamarin + H2O <=> Acetone cyanohydrin + beta-D-Glucose (R10040, EC 3.2.1.21). Catalysed by beta-glucosidase: gba3.
* N-Acetylaspartylglutamate <=> N-Acetyl-L-aspartate. ATP + N-Acetyl-L-aspartate + L-Glutamate <=> ADP + Orthophosphate + N-Acetylaspartylglutamate (R10678, EC 6.3.2.41). Catalysed by beta-citrylglutamate/N-acetylaspartylglutamate synthase: rimkla.
* Very-long-chain (3R)-3-hydroxyacyl-CoA <=> Very-long-chain 3-oxoacyl-CoA. Very-long-chain (3R)-3-hydroxyacyl-CoA + NADP+ <=> Very-long-chain 3-oxoacyl-CoA + NADPH + H+ (R10826, EC 1.1.1.330). Catalysed by 17beta-estradiol 17-dehydrogenase / very-long-chain 3-oxoacyl-CoA reductase: hsd20b2, hsd17b12b, hsd17b12a.
* Very-long-chain (3R)-3-hydroxyacyl-CoA <=> Very-long-chain trans-2,3-dehydroacyl-CoA. Very-long-chain (3R)-3-hydroxyacyl-CoA <=> Very-long-chain trans-2,3-dehydroacyl-CoA + H2O (R10827, EC 4.2.1.134). Catalysed by very-long-chain (3R)-3-hydroxyacyl-CoA dehydratase: hacd2 (135733439), hacd1 (135743915), hacd3 (135769574).
* 1-Phosphatidyl-1D-myo-inositol 3,5-bisphosphate <=> 1-Phosphatidyl-1D-myo-inositol 5-phosphate. 1-Phosphatidyl-1D-myo-inositol 3,5-bisphosphate + H2O <=> 1-Phosphatidyl-1D-myo-inositol 5-phosphate + Orthophosphate (R10928, EC 3.1.3.95). Catalysed by myotubularin: mtm1; myotubularin-related protein 1/2: mtmr1a (135730832), mtmr2 (135732454), mtmr1b (135776523); myotubularin-related protein 3/4: mtmr3 (135730369), 135732762, mtmr4 (135732791); myotubularin-related protein 6/7/8: mtmr8 (135732506), mtmr7b (135735870), mtmr6 (135740203), mtmr7a (135754931).
* 1-Phosphatidyl-1D-myo-inositol 5-phosphate <=> 1-Phosphatidyl-D-myo-inositol 4,5-bisphosphate. ATP + 1-Phosphatidyl-1D-myo-inositol 5-phosphate <=> ADP + 1-Phosphatidyl-D-myo-inositol 4,5-bisphosphate (R05803, EC 2.7.1.149). Catalysed by 1-phosphatidylinositol-5-phosphate 4-kinase: pip4k2cb (135719481), pip4k2aa (135740059), pip4k2ab (135766788), pip4k2ca (135775242).
* (S)-2-Aminobutanoate <=> 2-Oxobutanoate. (S)-2-Aminobutanoate + 2-Oxoglutarate <=> 2-Oxobutanoate + L-Glutamate (R10991, EC 2.6.1.42). Catalysed by branched-chain amino acid aminotransferase: bcat1, bcat2.
* (S)-2-Aminobutanoate <=> 2-Oxobutanoate. L-Alanine + 2-Oxobutanoate <=> Pyruvate + (S)-2-Aminobutanoate (R10992, EC 2.6.1.44). Catalysed by alanine-glyoxylate transaminase / (R)-3-amino-2-methylpropionate-pyruvate transaminase: agxt2.
* (S)-2-Aminobutanoate <=> gamma-L-Glutamyl-L-2-aminobutyrate. ATP + L-Glutamate + (S)-2-Aminobutanoate <=> ADP + Orthophosphate + gamma-L-Glutamyl-L-2-aminobutyrate (R10993, EC 6.3.2.2). Catalysed by glutamate---cysteine ligase catalytic subunit: gclc; glutamate---cysteine ligase regulatory subunit: gclm.
* gamma-L-Glutamyl-L-2-aminobutyrate <=> Ophthalmate. ATP + gamma-L-Glutamyl-L-2-aminobutyrate + Glycine <=> ADP + Orthophosphate + Ophthalmate (R10994, EC 6.3.2.3). Catalysed by glutathione synthase: 135731868, gss.
* 1-Phosphatidyl-1D-myo-inositol 3,5-bisphosphate <=> 1-Phosphatidyl-1D-myo-inositol 3-phosphate. 1-Phosphatidyl-1D-myo-inositol 3,5-bisphosphate + H2O <=> 1-Phosphatidyl-1D-myo-inositol 3-phosphate + Orthophosphate (R12124, EC 3.1.3.-). Catalysed by phosphatidylinositol 3,5-bisphosphate 5-phosphatase: fig4a (135738418).
* Polyprenol <=> Dolichol. Dolichol + NADP+ <=> Polyprenol + NADPH + H+ (R12299, EC 1.3.1.94). Catalysed by 3-oxo-5-alpha-steroid 4-dehydrogenase 3 / polyprenol reductase: srd5a3.
* Dolichol <=> Dolichyl phosphate. CTP + Dolichol <=> CDP + Dolichyl phosphate (R01018, EC 2.7.1.108). Catalysed by dolichol kinase: dolk (135721482).
* Dolichol <=> Dolichal. Dolichol + NADP+ <=> Dolichal + NADPH + H+ (R13403, EC 1.1.1.441). Catalysed by polyprenol dehydrogenase [NAD(P)H]: 135733655.
* Dolichal <=> ditrans,polycis-Polyprenal. Dolichal + NADP+ <=> ditrans,polycis-Polyprenal + NADPH + H+ (R13444, EC 1.3.1.94). Catalysed by 3-oxo-5-alpha-steroid 4-dehydrogenase 3 / polyprenol reductase: srd5a3.
* C22972 <=> C22966 + Hexadecanoic acid. C22972 + H2O <=> C22966 + Hexadecanoic acid (R12687, EC 3.-.-.-). Catalysed by GPI inositol-deacylase: pgap1.
* C22966 <=> C22967. C22966 + H2O <=> C22967 + Unsaturated fatty acid (R13395, EC 3.1.1.-). Catalysed by post-GPI attachment to proteins factor 3: pgap3.
* Daidzin <=> Daidzein. Daidzin + H2O <=> Daidzein + beta-D-Glucose (R13051, EC 3.2.1.21). Catalysed by beta-glucosidase: gba3.
* 5alpha-Pregnane-3,20-dione <=> 5alpha-Pregnan-17alpha-ol-3,20-dione. 5alpha-Pregnane-3,20-dione + [Reduced NADPH---hemoprotein reductase] + Oxygen <=> 5alpha-Pregnan-17alpha-ol-3,20-dione + [Oxidized NADPH---hemoprotein reductase] + H2O (R13212, EC 1.14.14.19). Catalysed by steroid 17alpha-monooxygenase / 17alpha-hydroxyprogesterone deacetylase: cyp17a2, cyp17a1.
* (GlcN)1 (Man)3 (EtN)2 (P)2 (protein)1 (Ino-P)1 <=> (GalNAc)1 (GlcN)1 (Man)3 (EtN)2 (P)2 (protein)1 (Ino-P)1. UDP-N-acetyl-D-galactosamine + G13046 <=> UDP + G13350 (R13390). Catalysed by post-GPI attachment to proteins factor 4: pgap4 (135718807).
* (GalNAc)1 (GlcN)1 (Man)3 (EtN)2 (P)2 (protein)1 (Ino-P)1 <=> (Gal)1 (GalNAc)1 (GlcN)1 (Man)3 (EtN)2 (P)2 (protein)1 (Ino-P)1. UDP-D-galactose + G13350 <=> UDP + G13351 (R13391, EC 2.4.1.62). Catalysed by ganglioside galactosyltransferase: b3galt4.
* Polyprenol <=> ditrans,polycis-Polyprenal. Polyprenol + NAD+ <=> ditrans,polycis-Polyprenal + NADH + H+ (R13402, EC 1.1.1.441). Catalysed by polyprenol dehydrogenase [NAD(P)H]: 135733655.
* 21-Deoxycortisol <=> 11beta-Hydroxyandrost-4-ene-3,17-dione. 21-Deoxycortisol + [Reduced NADPH---hemoprotein reductase] + Oxygen <=> 11beta-Hydroxyandrost-4-ene-3,17-dione + Acetate + [Oxidized NADPH---hemoprotein reductase] + H2O (R13460, EC 1.14.14.32). Catalysed by steroid 17alpha-monooxygenase / 17alpha-hydroxyprogesterone deacetylase: cyp17a2, cyp17a1.
* Acyl-[acyl-carrier protein] + Malonyl-[acyl-carrier protein] <=> 3-Oxoacyl-[acyl-carrier protein] + CO2 + Acyl-carrier protein (R02768, EC 2.3.1.179). Catalysed by 3-oxoacyl-[acyl-carrier-protein] synthase II: oxsm.

Other genes on the map:
* 135773735: ubiquinol-cytochrome c reductase iron-sulfur subunit [K00411; EC 7.1.1.8]
* uqcrfs1 (135778751): ubiquinol-cytochrome c reductase iron-sulfur subunit [K00411; EC 7.1.1.8]
* CYTB (18668408): ubiquinol-cytochrome c reductase cytochrome b subunit [K00412]
* cyc1 (135770018): ubiquinol-cytochrome c reductase cytochrome c1 subunit [K00413]
* uqcrc1 (135717809): ubiquinol-cytochrome c reductase core subunit 1 [K00414]
* uqcrc2b (135734729): ubiquinol-cytochrome c reductase core subunit 2 [K00415]
* uqcrc2a (135750380): ubiquinol-cytochrome c reductase core subunit 2 [K00415]
* uqcrh (135783201): ubiquinol-cytochrome c reductase subunit 6 [K00416]
* uqcrq (135758303): ubiquinol-cytochrome c reductase subunit 8 [K00418]
* uqcr10 (135721807): ubiquinol-cytochrome c reductase subunit 9 [K00419]
* 135728660: ubiquinol-cytochrome c reductase subunit 10 [K00420]
* uqcr11 (135757804): ubiquinol-cytochrome c reductase subunit 10 [K00420]
* scd (135757709): stearoyl-CoA desaturase (Delta-9 desaturase) [K00507; EC 1.14.19.1]
* scdb (135786956): stearoyl-CoA desaturase (Delta-9 desaturase) [K00507; EC 1.14.19.1]
* b3gat1b (135743420): galactosylgalactosylxylosylprotein 3-beta-glucuronosyltransferase 1 [K00735; EC 2.4.1.135]
* b3gat1a (135773449): galactosylgalactosylxylosylprotein 3-beta-glucuronosyltransferase 1 [K00735; EC 2.4.1.135]
* 135717828: beta-galactoside alpha-2,6-sialyltransferase (sialyltransferase 2) [K00779; EC 2.4.3.1]
* 135717829: beta-galactoside alpha-2,6-sialyltransferase (sialyltransferase 2) [K00779; EC 2.4.3.1]
* st6gal2a (135782558): beta-galactoside alpha-2,6-sialyltransferase (sialyltransferase 2) [K00779; EC 2.4.3.1]
* glceb (135749192): heparosan-N-sulfate-glucuronate 5-epimerase [K01793; EC 5.1.3.17]
* glcea (135787789): heparosan-N-sulfate-glucuronate 5-epimerase [K01793; EC 5.1.3.17]
* ATP8 (18668400): F-type H+-transporting ATPase subunit 8 [K02125]
* 135766199: LOW QUALITY PROTEIN: ATP synthase subunit a-like [K02126]
* ATP6 (18668401): F-type H+-transporting ATPase subunit a [K02126]
* atp5pb (135729401): F-type H+-transporting ATPase subunit b [K02127]
* atp5mc3b (135717918): F-type H+-transporting ATPase subunit c [K02128]
* atp5mc1 (135733948): F-type H+-transporting ATPase subunit c [K02128]
* atp5mc3a (135782730): F-type H+-transporting ATPase subunit c [K02128]
* atp5mea (135776847): F-type H+-transporting ATPase subunit e [K02129]
* atp5mf (135737636): F-type H+-transporting ATPase subunit f [K02130]
* atp5pf (135735625): F-type H+-transporting ATPase subunit 6 [K02131]
* atp5f1a (135721467): F-type H+-transporting ATPase subunit alpha [K02132]
* atp5f1b (135719110): F-type H+-transporting ATPase subunit beta [K02133; EC 7.1.2.2]
* atp5f1d (135728157): F-type H+-transporting ATPase subunit delta [K02134]
* atp5f1e (135769879): F-type H+-transporting ATPase subunit epsilon [K02135]
* atp5f1c (135760594): F-type H+-transporting ATPase subunit gamma [K02136]
* atp5po (135733364): F-type H+-transporting ATPase subunit O [K02137]
* atp5pd (135744907): F-type H+-transporting ATPase subunit d [K02138]
* atp5mg (135732260): F-type H+-transporting ATPase subunit g [K02140]
* atp6v1h (135766945): V-type H+-transporting ATPase subunit H [K02144]
* atp6v1aa (135732413): V-type H+-transporting ATPase subunit A [K02145; EC 7.1.2.2]
* atp6v1ab (135740118): V-type H+-transporting ATPase subunit A [K02145; EC 7.1.2.2]
* atp6v0d1 (135749292): V-type H+-transporting ATPase subunit d [K02146]
* atp6v1b2b (135779688): (RefSeq) V-type proton ATPase subunit B, brain isoform [K02147]
* 135787445: V-type proton ATPase subunit B, brain isoform-like [K02147]
* atp6v1c2 (135749066): V-type H+-transporting ATPase subunit C [K02148]
* 135778301: V-type proton ATPase subunit C 1-B-like [K02148]
* atp6v1c1b (135782533): V-type H+-transporting ATPase subunit C [K02148]
* atp6v1c1a (135789252): V-type H+-transporting ATPase subunit C [K02148]
* atp6v1d (135738463): V-type H+-transporting ATPase subunit D [K02149]
* atp6v1e1b (135746974): V-type H+-transporting ATPase subunit E [K02150]
* atp6v1e1a (135758826): V-type H+-transporting ATPase subunit E [K02150]
* atp6v1f (135749803): V-type H+-transporting ATPase subunit F [K02151]
* atp6v1g1 (135774183): V-type H+-transporting ATPase subunit G [K02152]
* atp6v0e1 (135719274): V-type H+-transporting ATPase subunit e [K02153]
* atp6v0e2 (135740894): V-type H+-transporting ATPase subunit e [K02153]
* 135776486: V-type H+-transporting ATPase subunit e [K02153]
* tcirg1b (135731220): (RefSeq) T cell immune regulator 1, ATPase H+ transporting V0 subunit a3b isoform X1 [K02154]
* atp6v0a2b (135732405): (RefSeq) V-type proton ATPase 116 kDa subunit a [K02154]
* 135740331: V-type proton ATPase 116 kDa subunit a 1 isoform X1 [K02154]
* atp6v0a1a (135758591): (RefSeq) V-type proton ATPase 116 kDa subunit a isoform X1 [K02154]
* atp6v0a1b (135777742): (RefSeq) V-type proton ATPase 116 kDa subunit a isoform X1 [K02154]
* atp6v0a2a (135779626): (RefSeq) V-type proton ATPase 116 kDa subunit a 2 isoform X1 [K02154]
* atp6v0cb (135740481): V-type H+-transporting ATPase 16kDa proteolipid subunit [K02155]
* atp6v0ca (135770517): V-type H+-transporting ATPase 16kDa proteolipid subunit [K02155]
* 135766194: LOW QUALITY PROTEIN: cytochrome c oxidase subunit 1-like [K02256; EC 7.1.1.9]
* COX1 (18668398): cytochrome c oxidase subunit 1 [K02256; EC 7.1.1.9]
* cox11 (135744438): cytochrome c oxidase assembly protein subunit 11 [K02258]
* cox17 (135730983): cytochrome c oxidase assembly protein subunit 17 [K02260]
* COX3 (18668402): cytochrome c oxidase subunit 3 [K02262]
* cox4i1l (135740266): cytochrome c oxidase subunit 4 [K02263]
* cox4i1 (135765057): cytochrome c oxidase subunit 4 [K02263]
* cox4i2 (135775655): cytochrome c oxidase subunit 4 [K02263]
* cox5ab (135773902): cytochrome c oxidase subunit 5a [K02264]
* cox5aa (135781491): cytochrome c oxidase subunit 5a [K02264]
* cox5bb (135729776): cytochrome c oxidase subunit 5b [K02265]
* cox5ba (135739421): cytochrome c oxidase subunit 5b [K02265]
* cox5b2 (135786725): cytochrome c oxidase subunit 5b [K02265]
* cox6a1 (135741409): cytochrome c oxidase subunit 6a [K02266]
* cox6a2 (135768809): cytochrome c oxidase subunit 6a [K02266]
* cox6b1 (135740485): cytochrome c oxidase subunit 6b [K02267]
* cox6b2 (135743462): cytochrome c oxidase subunit 6b [K02267]
* cox6c (135769996): cytochrome c oxidase subunit 6c [K02268]
* cox7a2l (135720277): cytochrome c oxidase subunit 7a [K02270]
* 135733330: cytochrome c oxidase subunit 7a [K02270]
* cox7a2b (135738483): cytochrome c oxidase subunit 7a [K02270]
* cox7a1 (135771186): cytochrome c oxidase subunit 7a [K02270]
* cox7a2a (135777867): cytochrome c oxidase subunit 7a [K02270]
* cox7b (135776921): cytochrome c oxidase subunit 7b [K02271]
* cox7c (135748608): cytochrome c oxidase subunit 7c [K02272]
* 135738645: cytochrome c oxidase subunit 8 [K02273]
* cox8a (135776433): cytochrome c oxidase subunit 8 [K02273]
* cox8b (135787739): cytochrome c oxidase subunit 8 [K02273]
* fuom (135787061): L-fucose mutarotase [K02431; EC 5.1.3.29]
* ndst1b (135776659): heparan sulfate N-deacetylase/N-sulfotransferase NDST1 [K02576; EC 3.5.1.-, 2.8.2.8]
* ndst2b (135744401): heparan sulfate N-deacetylase/N-sulfotransferase NDST2 [K02577; EC 3.5.1.-, 2.8.2.8]
* ndst2a (135787137): heparan sulfate N-deacetylase/N-sulfotransferase NDST2 [K02577; EC 3.5.1.-, 2.8.2.8]
* ndst3 (135735937): heparan sulfate N-deacetylase/N-sulfotransferase NDST4 [K02579; EC 3.5.1.-, 2.8.2.8]
* slc33a1 (135773424): MFS transporter, PAT family, solute carrier family 33 (acetyl-CoA transportor), member 1 [K03372; EC 2.3.1.-]
* atp6v0b (135767013): V-type H+-transporting ATPase 21kDa proteolipid subunit [K03661]
* atp6ap1a (135772895): V-type H+-transporting ATPase S1 subunit [K03662]
* atp6ap1b (135775479): V-type H+-transporting ATPase S1 subunit [K03662]
* ndufs4 (135748816): NADH dehydrogenase (ubiquinone) Fe-S protein 4 [K03937]
* ndufs5 (135782020): NADH dehydrogenase (ubiquinone) Fe-S protein 5 [K03938]
* ndufs6 (135772898): NADH dehydrogenase (ubiquinone) Fe-S protein 6 [K03939]
* ndufv3 (135782608): NADH dehydrogenase (ubiquinone) flavoprotein 3 [K03944]
* ndufa1 (135757058): NADH dehydrogenase (ubiquinone) 1 alpha subcomplex subunit 1 [K03945]
* ndufa2 (135776774): NADH dehydrogenase (ubiquinone) 1 alpha subcomplex subunit 2 [K03946]
* ndufa3 (135720928): NADH dehydrogenase (ubiquinone) 1 alpha subcomplex subunit 3 [K03947]
* coxfa4a (135733897): NADH dehydrogenase (ubiquinone) 1 alpha subcomplex subunit 4 [K03948]
* coxfa4b (135739232): NADH dehydrogenase (ubiquinone) 1 alpha subcomplex subunit 4 [K03948]
* 135757793: NADH dehydrogenase (ubiquinone) 1 alpha subcomplex subunit 4 [K03948]
* ndufa4l2a (135782861): NADH dehydrogenase (ubiquinone) 1 alpha subcomplex subunit 4 [K03948]
* ndufa5 (135745764): NADH dehydrogenase (ubiquinone) 1 alpha subcomplex subunit 5 [K03949]
* ndufa6 (135769112): NADH dehydrogenase (ubiquinone) 1 alpha subcomplex subunit 6 [K03950]
* ndufa7 (135729918): NADH dehydrogenase (ubiquinone) 1 alpha subcomplex subunit 7 [K03951]
* ndufa8 (135779550): NADH dehydrogenase (ubiquinone) 1 alpha subcomplex subunit 8 [K03952]
* ndufa9a (135764892): NADH dehydrogenase (ubiquinone) 1 alpha subcomplex subunit 9 [K03953]
* ndufa10 (135733180): NADH dehydrogenase (ubiquinone) 1 alpha subcomplex subunit 10 [K03954]
* ndufab1a (135735742): NADH dehydrogenase (ubiquinone) 1 alpha/beta subcomplex 1, acyl-carrier protein [K03955]
* ndufab1b (135762948): NADH dehydrogenase (ubiquinone) 1 alpha/beta subcomplex 1, acyl-carrier protein [K03955]
* ndufa11 (135719257): NADH dehydrogenase (ubiquinone) 1 alpha subcomplex subunit 11 [K03956]
* ndufb2 (135749956): NADH dehydrogenase (ubiquinone) 1 beta subcomplex subunit 2 [K03958]
* ndufb3 (135782689): NADH dehydrogenase (ubiquinone) 1 beta subcomplex subunit 3 [K03959]
* ndufb4 (135740175): NADH dehydrogenase (ubiquinone) 1 beta subcomplex subunit 4 [K03960]
* ndufb5 (135788838): NADH dehydrogenase (ubiquinone) 1 beta subcomplex subunit 5 [K03961]
* ndufb6 (135736043): NADH dehydrogenase (ubiquinone) 1 beta subcomplex subunit 6 [K03962]
* ndufb7 (135752471): NADH dehydrogenase (ubiquinone) 1 beta subcomplex subunit 7 [K03963]
* ndufb8 (135758052): NADH dehydrogenase (ubiquinone) 1 beta subcomplex subunit 8 [K03964]
* ndufb9 (135728165): NADH dehydrogenase (ubiquinone) 1 beta subcomplex subunit 9 [K03965]
* ndufb10 (135734052): NADH dehydrogenase (ubiquinone) 1 beta subcomplex subunit 10 [K03966]
* ndufc1 (135752203): NADH dehydrogenase (ubiquinone) 1 subunit C1 [K03967]
* ndufc2 (135770498): NADH dehydrogenase (ubiquinone) 1 subunit C2 [K03968]
* gpaa1 (135767203): GPI-anchor transamidase subunit GAA1 [K05289]
* pigk (135750683): GPI-anchor transamidase subunit K [K05290]
* pigs (135776617): GPI-anchor transamidase subunit S [K05291]
* pigt (135775784): GPI-anchor transamidase subunit T [K05292]
* pigu (135770013): GPI-anchor transamidase subunit U [K05293]
* cycsb (135717915): cytochrome c [K08738]
* b4galnt3b (135773825): beta-1,4-N-acetylgalactosaminyltransferase 3 [K09656; EC 2.4.1.244]
* b4galnt4a (135768288): beta-1,4-N-acetylgalactosaminyltransferase 4 [K09657; EC 2.4.1.244]
* b4galnt4b (135778712): beta-1,4-N-acetylgalactosaminyltransferase 4 [K09657; EC 2.4.1.244]
* chst8 (135739846): carbohydrate 4-sulfotransferase 8 [K09672; EC 2.8.2.-]
* 135781434: carbohydrate 4-sulfotransferase 8 [K09672; EC 2.8.2.-]
* b3gat2 (135786989): galactosylgalactosylxylosylprotein 3-beta-glucuronosyltransferase 2 [K10157; EC 2.4.1.135]
* ndufb11 (135730472): NADH dehydrogenase (ubiquinone) 1 beta subcomplex subunit 11 [K11351]
* ndufa12 (135760612): NADH dehydrogenase (ubiquinone) 1 alpha subcomplex subunit 12 [K11352]
* ndufa13 (135767235): NADH dehydrogenase (ubiquinone) 1 alpha subcomplex subunit 13 [K11353]
* 135730176: dihydrolipoamide dehydrogenase-binding protein of pyruvate dehydrogenase complex [K13997]
* pdhx (135788055): dihydrolipoamide dehydrogenase-binding protein of pyruvate dehydrogenase complex [K13997]
* pfkfb1 (135775476): 6-phosphofructo-2-kinase / fructose-2,6-biphosphatase 1 [K19028; EC 2.7.1.105, 3.1.3.46]
* 135775879: 6-phosphofructo-2-kinase / fructose-2,6-biphosphatase 1 [K19028; EC 2.7.1.105, 3.1.3.46]
* pfkfb2b (135719011): 6-phosphofructo-2-kinase / fructose-2,6-biphosphatase 2 [K19029; EC 2.7.1.105, 3.1.3.46]
* pfkfb2a (135750237): 6-phosphofructo-2-kinase / fructose-2,6-biphosphatase 2 [K19029; EC 2.7.1.105, 3.1.3.46]
* pfkfb4a (135718766): 6-phosphofructo-2-kinase / fructose-2,6-biphosphatase 4 [K19030; EC 2.7.1.105, 3.1.3.46]
* pfkfb4b (135757961): 6-phosphofructo-2-kinase / fructose-2,6-biphosphatase 4 [K19030; EC 2.7.1.105, 3.1.3.46]

This pathway is Metabolic pathways - Paramisgurnus dabryanus (large-scale loach).
KEGG pathway pdab01100

Modules complete in this genome:
* Steroid hormone biosynthesis, cholesterol => pregnenolone => progesterone (M00107)
* C21-Steroid hormone biosynthesis, progesterone => cortisol/cortisone (M00109)
* C19/C18-Steroid hormone biosynthesis, pregnenolone => androstenedione => estrone (M00110)
* Serine biosynthesis, glycerate-3P => serine (M00020)
* GABA (gamma-Aminobutyrate) shunt (M00027)
* Thyroid hormone biosynthesis, tyrosine => triiodothyronine/thyroxine (M00043)
* C10-C20 isoprenoid biosynthesis, non-plant eukaryotes (M00367)
* Methionine degradation (M00035)
* Ubiquinone biosynthesis, eukaryotes, 4-hydroxybenzoate + polyprenyl-PP => ubiquinone (M00128)
* Pyrimidine degradation, uracil => beta-alanine, thymine => 3-aminoisobutanoate (M00046)
* De novo purine biosynthesis, PRPP + glutamine => IMP (M00048)
* Adenine ribonucleotide biosynthesis, IMP => ADP,ATP (M00049)
* Guanine ribonucleotide biosynthesis, IMP => GDP,GTP (M00050)
* Pyrimidine ribonucleotide biosynthesis, UMP => UDP/UTP,CDP/CTP (M00052)
* Inositol phosphate metabolism, PI=> PIP2 => Ins(1,4,5)P3 => Ins(1,3,4,5)P4 (M00130)
* Inositol phosphate metabolism, Ins(1,3,4,5)P4 => Ins(1,3,4)P3 => myo-inositol (M00131)
* Inositol phosphate metabolism, Ins(1,3,4)P3 => phytate (M00132)
* Polyamine biosynthesis, arginine => ornithine => putrescine (M00134)
* Lysine degradation, lysine => saccharopine => acetoacetyl-CoA (M00032)
* Deoxyribonucleotide biosynthesis, ADP/GDP/CDP/UDP => dATP/dGTP/dCTP/dUTP (M00053)
* Methionine salvage pathway (M00034)
* Leucine degradation, leucine => acetoacetate + acetyl-CoA (M00036)
* beta-Oxidation, acyl-CoA synthesis (M00086)
* GABA biosynthesis, eukaryotes, putrescine => GABA (M00135)
* Lactosylceramide biosynthesis (M00066)
* C1-unit interconversion, eukaryotes (M00141)
* N-glycan precursor biosynthesis (M00055)
* Glycosaminoglycan biosynthesis, linkage tetrasaccharide (M00057)
* Glycosaminoglycan biosynthesis, chondroitin sulfate backbone (M00058)
* Glycosaminoglycan biosynthesis, heparan sulfate backbone (M00059)
* Cysteine biosynthesis, homocysteine + serine => cysteine (M00338)
* Melatonin biosynthesis, animals, tryptophan => serotonin => melatonin (M00037)
* Tryptophan metabolism, tryptophan => kynurenine => 2-aminomuconate (M00038)
* Catecholamine biosynthesis, tyrosine => dopamine => noradrenaline => adrenaline (M00042)
* Tyrosine degradation, tyrosine => homogentisate (M00044)
* Histidine degradation, histidine => N-formiminoglutamate => glutamate (M00045)
* Creatine pathway (M00047)
* NADH dehydrogenase (ubiquinone) Fe-S protein/flavoprotein complex, mitochondria (M00143)
* NADH dehydrogenase (ubiquinone) 1 alpha subcomplex (M00146)
* Succinate dehydrogenase (ubiquinone) (M00148)
* Citrate cycle, first carbon oxidation, oxaloacetate => 2-oxoglutarate (M00010)
* Citrate cycle, second carbon oxidation, 2-oxoglutarate => oxaloacetate (M00011)
* Glycolysis, core module involving three-carbon compounds (M00002)
* Gluconeogenesis, oxaloacetate => fructose-6P (M00003)
* Pentose phosphate pathway (Pentose phosphate cycle) (M00004)
* PRPP biosynthesis, ribose-5P => PRPP (M00005)
* Pentose phosphate pathway, oxidative phase, glucose-6P => ribulose-5P (M00006)
* Glycolysis (Embden-Meyerhof pathway), glucose => pyruvate (M00001)
* Glutathione biosynthesis, glutamate => glutathione (M00118)
* Fatty acid elongation in endoplasmic reticulum (M00415)
* Pentose phosphate pathway, non-oxidative phase, fructose-6P => ribose-5P (M00007)
* Citrate cycle (TCA cycle, Krebs cycle) (M00009)
* Cholecalciferol biosynthesis (M00103)
* Glucuronate pathway (uronate pathway) (M00014)
* Proline biosynthesis, glutamate => proline (M00015)
* Coenzyme A biosynthesis, pantothenate => CoA (M00120)
* C5 isoprenoid biosynthesis, mevalonate pathway (M00095)
* Acylglycerol degradation (M00098)
* Sphingosine biosynthesis (M00099)
* Sphingosine degradation (M00100)
* Cholesterol biosynthesis, FPP => cholesterol (M00101)
* Propanoyl-CoA metabolism, propanoyl-CoA => succinyl-CoA (M00741)
* Purine degradation, xanthine => urea (M00546)
* Cytochrome bc1 complex respiratory unit (M00151)
* UDP-Glc biosynthesis, Glc => UDP-Glc (M00549)
* Betaine biosynthesis, choline => betaine (M00555)
* Glycine cleavage system (M00621)
* Galactose degradation, Leloir pathway, galactose => alpha-D-glucose-1P (M00632)
* UDP-Gal biosynthesis, Gal => UDP-Gal (M00554)
* Sulfoglycolipids biosynthesis, ceramide/1-alkyl-2-acylglycerol => sulfatide/seminolipid (M00067)
* Glycosphingolipid biosynthesis, ganglio series, LacCer => GT3 (M00069)
* Glycosphingolipid biosynthesis, lacto-series, LacCer => Lc4Cer (M00070)
* Glycosphingolipid biosynthesis, neolacto-series, LacCer => nLc4Cer (M00071)
* N-glycosylation by oligosaccharyltransferase (M00072)
* N-glycan precursor trimming (M00073)
* N-glycan biosynthesis, complex type (M00075)
* Dermatan sulfate degradation (M00076)
* Chondroitin sulfate degradation (M00077)
* F-type ATPase, eukaryotes (M00158)
* V-type ATPase, eukaryotes (M00160)
* Heparan sulfate degradation (M00078)
* Keratan sulfate degradation (M00079)
* Fatty acid biosynthesis, initiation (M00082)
* Fatty acid biosynthesis, elongation (M00083)
* Pyruvate oxidation, pyruvate => acetyl-CoA (M00307)
* Fatty acid elongation in mitochondria (M00085)
* beta-Oxidation (M00087)
* Triacylglycerol biosynthesis (M00089)
* Phosphatidylcholine (PC) biosynthesis, choline => PC (M00090)
* Phosphatidylcholine (PC) biosynthesis, PE => PC (M00091)
* Phosphatidylethanolamine (PE) biosynthesis, ethanolamine => PE (M00092)
* Ceramide biosynthesis (M00094)
* beta-Oxidation, peroxisome, VLCFA (M00861)
* Fatty acid biosynthesis in mitochondria, animals (M00873)
* Tetrahydrobiopterin biosynthesis, GTP => BH4 (M00842)
* Glycogen degradation, glycogen => glucose-6P (M00855)
* Glycogen biosynthesis, glucose-1P => glycogen/starch (M00854)
* Lipoic acid biosynthesis, eukaryotes, octanoyl-ACP => dihydrolipoyl-H (M00882)
* Lipoic acid biosynthesis, animals and bacteria, octanoyl-ACP => dihydrolipoyl-H => dihydrolipoyl-E2 (M00883)
* Molybdenum cofactor biosynthesis, GTP => molybdenum cofactor (M00880)
* UDP-GlcNAc biosynthesis, eukaryotes, Fru-6P => UDP-GlcNAc (M00892)
* O-glycan biosynthesis, mannose type (core M3) (M00872)
* Pyrimidine deoxyribonucleotide biosynthesis, UDP => dTTP (M00938)
* Proline degradation, proline => glutamate (M00970)
* Proline metabolism (M00972)
* Guanine ribonucleotide degradation, GMP => Urate (M00959)
* CMP-Neu5Ac/Neu5Gc biosynthesis, animals, UDP-GlcNAc => CMP-Neu5Ac => CMP-Neu5Gc (M00955)
* Betaine metabolism, animals, betaine => glycine (M00974)
* Adenine ribonucleotide degradation, AMP => Urate (M00958)
* GDP-L-Fuc biosynthesis, GDP-Man => GDP-L-Fuc (M01016)
* GPI-anchor remodeling (M00983)
* UDP-GlcNAc biosynthesis, GlcNAc => UDP-GlcNAc (M01003)
* GDP-Man biosynthesis, Man => GDP-Man (M01015)
* GDP-Man biosynthesis, Fru-6P => GDP-Man (M01000)
* C19-Steroid hormone biosynthesis, pregnenolone => testosterone => dihydrotestosterone (M00976)
